AGORA2 Campylobacter jejuni subsp jejuni 6399: Cell wall biosynthesis
Organism: Campylobacter jejuni subsp jejuni 6399
25 reactions and 31 genes.

- CMP + 2 H+ + Plasmenylethanolamine <-> 1-Alkenyl-2-acylglycerol + CDP-ethanolamine(1-) in the cytosol. R07384, encoded by WP_002858494.1 or CJMHH3_RS04705.
- Ethanolamine -> Acetaldehyde + Ammonium in the cytosol. Ethanolamine ammonia-lyase (EC 4.3.1.7), encoded by WP_002857989.1 or CJMHH3_RS00280 or CJMHH3_RS07820 or WP_002852998.1 or WP_002858787.1.
- Acetyl-CoA + D-Glucosamine 1-phosphate -> N-Acetyl-D-glucosamine 1-phosphate + CoA + H+ in the cytosol. glucosamine-1-phosphate N-acetyltransferase (EC 2.3.1.157), encoded by 1111074.3.286_5_4.peg.
- ATP + Ammonium + Undecaprenyl-diphospho-N-acetylmuramoyl-(N-acetylglucosamine)-L-alanyl-D-glutamyl-L-lysyl-D-alanyl-D-alanine -> ADP + H+ + phosphate + Undecaprenyl-diphospho-N-acetylmuramoyl-(N-acetylglucosamine)-L-alanyl-D-glutaminyl-L-lysyl-D-alanyl-D-alanine in the cytosol. glutamine synthetase (uaaAgld) (EC 6.3.1.2), encoded by CJMHH3_RS06265.
- Glycerol 3-phosphate + fa6coa,Iso-C16:0 CoA Isohexadecanoyl-CoA <-> 1-hexadecanoyl-sn-glycerol 3-phosphate + CoA in the cytosol. Hexadecanoyl(palmitoyl)-glycerol-3-phosphate O-acyltransferase, encoded by WP_002854681.1 or (CJMHH3_RS07540 and CJMHH3_RS07400).
- D-Glucosamine 1-phosphate <-> D-Glucosamine 6-phosphate in the cytosol. phosphoglucosamine mutase (EC 5.4.2.10), encoded by 1111074.3.1420_3.peg or 1111074.3.1515_3.peg.
- Glycerol 3-phosphate + Stearoyl-CoA (n-C18:0CoA) -> 1-octadecanoyl-sn-glycerol 3-phosphate + CoA in the cytosol. Stearoyl-glycerol-3-phosphate O-acyltransferase, encoded by WP_002854681.1 or (CJMHH3_RS07400 and CJMHH3_RS07540).
- Glycerol 3-phosphate + Tetradecanoyl-CoA (n-C14:0CoA) <-> 1-tetradecanoyl-sn-glycerol 3-phosphate + CoA in the cytosol. Tetradecanoyl-CoA(myristoyl)-glycerol-3-phosphate O-acyltransferase, encoded by WP_002854681.1 or (CJMHH3_RS07400 and CJMHH3_RS07540).
- dTDP-4-dehydro-6-deoxy-alpha-D-glucose(2-) -> dTDP-4-dehydro-6-deoxy-L-mannose(2-) in the cytosol. DTDP-4-Dehydrorhamnose 3, 5-Epimerase (EC 5.1.3.13), encoded by CJMHH3_RS01345 or WP_002858190.1.
- H+ + NADPH + UDP-N-acetyl-3-O-(1-carboxyvinyl)-D-glucosamine -> NADP+ + UDP-N-acetylmuramate in the cytosol. UDP-N-acetylenolpyruvoylglucosamine reductase (EC 1.1.1.158), encoded by WP_002858257.1 or CJMHH3_RS02625.
- L-alanine + ATP + UDP-N-acetylmuramate -> ADP + H+ + phosphate + UDP-N-acetylmuramoyl-L-alanine in the cytosol. UDP-N-acetylmuramoyl-L-alanine synthetase (EC 6.3.2.8), encoded by CJMHH3_RS05695.
- ATP + D-Glutamate + UDP-N-acetylmuramoyl-L-alanine -> ADP + H+ + phosphate + UDP-N-acetylmuramoyl-L-alanyl-D-glutamate in the cytosol. UDP-N-acetylmuramoyl-L-alanyl-D-glutamate synthetase (EC 6.3.2.9), encoded by CJMHH3_RS04710 or WP_002858617.1.
- ATP + L-lysine + UDP-N-acetylmuramoyl-L-alanyl-D-glutamate <-> ADP + H+ + phosphate + UDP-N-acetylmuramoyl-L-alanyl-alpha-D-glutamyl-L-lysine in the cytosol. UDP-N-acetylmuramoyl-L-alanyl-D-glutamate:L-lysine ligase, encoded by CJMHH3_RS03345 or WP_002875342.1.
- meso-2,6-Diaminoheptanedioate + ATP + UDP-N-acetylmuramoyl-L-alanyl-D-glutamate -> ADP + H+ + phosphate + UDP-N-acetylmuramoyl-L-alanyl-D-gamma-glutamyl-meso-2,6-diaminopimelate in the cytosol. UDP-N-acetylmuramoyl-L-alanyl-D-glutamyl-meso-2,6-diaminopimelate synthetase (EC 6.3.2.13), encoded by CJMHH3_RS02430.
- D-Alanyl-D-alanine + ATP + UDP-N-acetylmuramoyl-L-alanyl-D-gamma-glutamyl-meso-2,6-diaminopimelate -> ADP + H+ + phosphate + UDP-N-acetylmuramoyl-L-alanyl-D-glutamyl-meso-2,6-diaminopimeloyl-D-alanyl-D-alanine in the cytosol. UDP-N-acetylmuramoyl-L-alanyl-D-glutamyl-meso-2,6-diaminopimeloyl-D-alanyl-D-alanine synthetase (EC 6.3.2.15), no gene assigned.
- Undecaprenyl phosphate + UDP-N-acetylmuramoyl-L-alanyl-D-glutamyl-meso-2,6-diaminopimeloyl-D-alanyl-D-alanine -> Undecaprenyl-diphospho-N-acetylmuramoyl-L-alanyl-D-glutamyl-meso-2,6-diaminopimeloyl-D-alanyl-D-alanine + UMP in the cytosol. phospho-N-acetylmuramoyl-pentapeptide-transferase (meso-2,6-diaminopimelate) (EC 2.7.8.13), encoded by WP_002858494.1 or CJMHH3_RS04705.
- UDP-N-acetyl-alpha-D-glucosamine(2-) + Undecaprenyl-diphospho-N-acetylmuramoyl-L-alanyl-D-glutamyl-meso-2,6-diaminopimeloyl-D-alanyl-D-alanine -> H+ + Undecaprenyl-diphospho-N-acetylmuramoyl-(N-acetylglucosamine)-L-ala-D-glu-meso-2,6-diaminopimeloyl-D-ala-D-ala + UDP in the cytosol. UDP-N-acetylglucosamine-N-acetylmuramyl-(pentapeptide)pyrophosphoryl-undecaprenol N-acetylglucosamine transferase (EC 2.4.1.227), encoded by CJMHH3_RS05770 or WP_002856115.1.
- ATP + Ammonium + Undecaprenyl-diphospho-N-acetylmuramoyl-(N-acetylglucosamine)-L-ala-D-glu-meso-2,6-diaminopimeloyl-D-ala-D-ala -> ADP + H+ + phosphate + Undecaprenyl-diphospho-N-acetylmuramoyl-(N-acetylglucosamine)-L-alanyl-D-glutaminyl-meso-2,6-diaminopimeloyl-D-alanyl-D-alanine in the cytosol. glutamine synthetase (uaagmda) (EC 6.3.1.2), encoded by CJMHH3_RS06265.
- Peptidoglycan polymer (n-1 subunits) + H+ + Undecaprenyl-diphospho-N-acetylmuramoyl-(N-acetylglucosamine)-L-ala-D-glu-meso-2,6-diaminopimeloyl-D-ala-D-ala -> Peptidoglycan polymer (n subunits) + CO2 + Undecaprenyl diphosphate in the cytosol. Peptidoglycan subunit synthesis, encoded by CJMHH3_RS04305.
- H2O + Undecaprenyl diphosphate -> H+ + phosphate + Undecaprenyl phosphate in the cytosol. undecaprenyl-diphosphatase (EC 3.6.1.27), encoded by CJMHH3_RS08480 or WP_002836742.1.
- UDP-N-acetylmuramoyl-L-alanyl-gamma-D-glutamyl-L-lysyl-D-alanyl-D-alanine + Undecaprenyl phosphate -> Undecaprenyl-diphospho-N-acetylmuramoyl-L-alanyl-gamma-D-glutamyl-L-lysyl-D-alanyl-D-alanine + UMP in the cytosol. phospho-N-acetylmuramoyl-pentapeptide-transferase (gamma-glutamate) (EC 2.7.8.13), encoded by CJMHH3_RS04705 or WP_002858494.1.
- Undecaprenyl-diphospho-N-acetylmuramoyl-L-alanyl-gamma-D-glutamyl-L-lysyl-D-alanyl-D-alanine + UDP-N-acetyl-alpha-D-glucosamine(2-) -> H+ + Undecaprenyl-diphospho-N-acetylmuramoyl-(N-acetylglucosamine)-L-alanyl-gamma-D-glutamyl-L-lysyl-D-alanyl-D-alanine + UDP in the cytosol. UDP-N-acetylglucosamine-N-acetylmuramyl-(pentapeptide)pyrophosphoryl-undecaprenol N-acetylglucosamine transferase (EC 2.4.1.227), encoded by WP_002856115.1 or CJMHH3_RS05770.
- ATP + Ammonium + Undecaprenyl-diphospho-N-acetylmuramoyl-(N-acetylglucosamine)-L-alanyl-gamma-D-glutamyl-L-lysyl-D-alanyl-D-alanine -> ADP + H+ + phosphate + Undecaprenyl-diphospho-N-acetylmuramoyl-(N-acetylglucosamine)-L-alanyl-D-isoglutaminyl-L-lysyl-D-alanyl-D-alanine in the cytosol. glutamine synthetase (uaaGgla) (EC 6.3.1.2), encoded by CJMHH3_RS06265.
- Farnesyl diphosphate + 8 Isopentenyl diphosphate -> 8 Diphosphate + Undecaprenyl diphosphate in the cytosol. Undecaprenyl diphosphate synthase (EC 2.5.1.31), encoded by CJMHH3_RS01520.
- 2-Octaprenyl-6-methoxy-1,4-benzoquinone + S-Adenosyl-L-methionine -> 2-Octaprenyl-3-methyl-6-methoxy-1,4-benzoquinone + S-Adenosyl-L-homocysteine + H+ in the cytosol. URFGTT (EC 2.1.1.-), encoded by 1111074.3.1455_13.peg.

Genes: CJMHH3_RS03345, WP_002875342.1, WP_002858494.1, CJMHH3_RS04705, WP_002857989.1, CJMHH3_RS00280, CJMHH3_RS07820, WP_002852998.1, WP_002858787.1, 1111074.3.286_5_4.peg, CJMHH3_RS06265, WP_002854681.1, CJMHH3_RS07540, CJMHH3_RS07400, CJMHH3_RS04305, 1111074.3.1420_3.peg, 1111074.3.1515_3.peg, CJMHH3_RS01345, WP_002858190.1, CJMHH3_RS02430, WP_002856115.1, CJMHH3_RS05770, CJMHH3_RS04710, WP_002858617.1, CJMHH3_RS05695, WP_002858257.1, CJMHH3_RS02625, CJMHH3_RS08480, WP_002836742.1, CJMHH3_RS01520, 1111074.3.1455_13.peg